Homologous recombination - Francisella hispaniensis FSC454
KEGG pathway fhi03440
Organism: Francisella hispaniensis FSC454 (Prokaryotes > Bacteria > other Gammaproteobacteria > Francisella)
Projected from a reference pathway through KEGG orthologs, so not all of it need apply to this organism.
Class: Genetic Information Processing > Replication and repair

## Genes
* FSC454_02535: single-stranded-DNA-specific exonuclease RecJ [K07462; EC 3.1.-.-]
* FSC454_00520: single-stranded DNA-binding protein [K03111]
* FSC454_06435: DNA recombination protein RecF [K03629]
* FSC454_03715: DNA repair protein RecO [K03584]
* FSC454_04090: recombination protein RecR [K06187]
* FSC454_00510: recombinase RecA [K03553]
* FSC454_08285: DNA polymerase I [K02335; EC 2.7.7.7]
* FSC454_04615: Holliday junction DNA helicase RuvA [K03550]
* FSC454_05690: Holliday junction DNA helicase RuvB [K03551; EC 5.6.2.4]
* FSC454_01555: ATP-dependent DNA helicase RecG [K03655; EC 5.6.2.4]
* FSC454_03115: exodeoxyribonuclease V subunit beta [K03582; EC 3.1.11.5]
* FSC454_03105: exodeoxyribonuclease V subunit gamma [K03583; EC 3.1.11.5]
* FSC454_03120: exodeoxyribonuclease V subunit alpha [K03581; EC 3.1.11.5]
* FSC454_02305: DNA polymerase III subunit alpha [K02337; EC 2.7.7.7]
* FSC454_00010: DNA polymerase III subunit beta [K02338; EC 2.7.7.7]
* FSC454_00750: DNA polymerase III, subunit gamma and tau [K02343; EC 2.7.7.7]
* FSC454_00785: DNA polymerase III subunit delta [K02340; EC 2.7.7.7]
* FSC454_03995: DNA polymerase III subunit delta' [K02341; EC 2.7.7.7]
* FSC454_04950: DNA polymerase III subunit epsilon [K02342; EC 2.7.7.7]
* FSC454_00860: primosomal protein N' [K04066; EC 5.6.2.4]
